TBhypo2152 (celawson87/reverseEcology): Lysine biosynthesis
Organism: an organism or community that the file does not name
6 reactions and 7 genes.
The model file names no subsystems; reactions are grouped by the subsystem or pathway that their identifiers have in BiGG, VMH, KEGG or MetaCyc, so a group may be only a fragment of its pathway.

1. LL-2,6-Diaminoheptanedioate 2-epimerase, EC 5.1.1.7
   LL-2,6-Diaminopimelate <-> meso-2,6-Diaminopimelate  (cytosol)
   Genes: TBhypo2152_CDS_697

2. UDP-N-acetylmuramoyl-L-alanyl-D-glutamate:meso-2,6-, EC 6.3.2.13
   ATP + meso-2,6-Diaminopimelate + UDP-N-acetylmuramoyl-L-alanyl-D-glutamate -> ADP + Phosphate + H+ + UDP-N-acetylmuramoyl-L-alanyl-D-gamma-glutamyl-meso-2-6-diaminopimelate  (cytosol)
   Genes: TBhypo2152_CDS_632 or TBhypo2152_CDS_425

3. UDP-N-acetylmuramoyl-L-alanyl-D-glutamyl-meso-2,6-, EC 6.3.2.10, 6.3.2.15
   ATP + Ala-Ala + UDP-N-acetylmuramoyl-L-alanyl-D-gamma-glutamyl-meso-2-6-diaminopimelate -> ADP + Phosphate + H+ + UDP-N-acetylmuramoyl-L-alanyl-D-glutamyl-6-carboxy-L-lysyl-D-alanyl- D-alanine  (cytosol)
   Genes: TBhypo2152_CDS_426

4. meso-2,6-Diaminoheptanedioate carboxy-lyase, EC 4.1.1.20
   H+ + meso-2,6-Diaminopimelate -> CO2 + L-Lysine  (cytosol)
   Genes: TBhypo2152_CDS_766

5. N-Succinyl-L-2,6-diaminoheptanedioate:2-ocoglytarate, EC 2.6.1.17
   2-Oxoglutarate + N-Succinyl-L-2,6-diaminopimelate <-> L-Glutamate + N-Succinyl-L-2-amino-6-oxopimelate  (cytosol)
   Genes: TBhypo2152_CDS_750

6. Succinyl-CoA:2,3,4,5-tetrahydropyridine-2,6-dicarboxylate, EC 2.3.1.117
   CoA + N-Succinyl-L-2-amino-6-oxopimelate -> H2O + Succinyl-CoA + tetrahydrodipicolinate  (cytosol)
   Genes: TBhypo2152_CDS_220